model (segrelab/GEM-hot1a3): Propanoate metabolism
Organism: an organism or community that the file does not name
9 reactions and 15 genes.
The model file names no subsystems; reactions are grouped by the subsystem or pathway that their identifiers have in BiGG, VMH, KEGG or MetaCyc, so a group may be only a fragment of its pathway.

1. (2S,3R)-3-hydroxybutane-1,2,3-tricarboxylate pyruvate-lyase (succinate-forming) (rxn00289_c0), EC 4.1.3.30
   Methylisocitrate ⇌ Pyruvate + Succinate  (cytosol)
   Genes: ACZ81_RS15290
   Rhea 16812; KEGG R00409; MetaNetX MNXR101415, MNXR138582

2. glycerone-phosphate phosphate-lyase (methylglyoxal-forming) (rxn00748_c0), EC 4.2.3.3
   Glycerone-phosphate → Phosphate + 2-Oxopropanal  (cytosol)
   Genes: ACZ81_RS02065 and ACZ81_RS09425
   Rhea 17940, 17938; KEGG R01016; MetaNetX MNXR101551

3. aldose reductase (methylglyoxal) (rxn01832_c0), EC 1.1.1.-
   NADPH + H+ + 2-Oxopropanal ⇌ NADP + Acetol  (cytosol)
   Genes: ACZ81_RS11975
   Rhea 27988, 27989; KEGG R02528; MetaNetX MNXR95788

4. Propionyladenylate:CoA propionyltransferase (rxn00675_c0), EC 6.2.1.1, 6.2.1.17
   CoA + Propionyladenylate → AMP + H+ + Propionyl-CoA  (cytosol)
   Genes: ACZ81_RS16850
   KEGG R00926; MetaNetX MNXR138680

5. propanoyl-CoA:oxaloacetate C-propanoyltransferase (thioester-hydrolysing, 1-carboxyethyl-forming) (rxn00679_c0), EC 4.1.3.31, 2.3.3.5
   H2O + Oxaloacetate + Propionyl-CoA → CoA + H+ + 2-Methylcitrate  (cytosol)
   Genes: ACZ81_RS15295
   Rhea 23783; KEGG R00931; MetaNetX MNXR138584

6. propanoyl-CoA:phosphate propanoyltransferase (rxn00670_c0), EC 2.3.1.222, 2.3.1.8, 2.3.1.-
   Phosphate + Propionyl-CoA ⇌ CoA + Propionyl phosphate  (cytosol)
   Genes: ACZ81_RS07135
   Rhea 28049, 28047; KEGG R00921; MetaNetX MNXR102416

7. Propanoate:CoA ligase (ADP-forming) (rxn00669_c0), EC 6.2.1.13
   ATP + CoA + Propionate → ADP + Phosphate + Propionyl-CoA  (cytosol)
   Genes: ACZ81_RS07070 or ACZ81_RS07070
   Rhea 29846; KEGG R00920; MetaNetX MNXR106752

8. (2S,3R)-3-Hydroxybutane-1,2,3-tricarboxylate hydro-lyase (rxn03061_c0), EC 4.2.1.99
   Methylisocitrate ⇌ H2O + cis-2-Methylaconitate  (cytosol)
   Genes: ACZ81_RS01640
   Rhea 17944; KEGG R04425; MetaNetX MNXR101580, MNXR138612

9. Propane-1,3-diol:NAD+ 1-oxidoreductase (rxn01710_c0), EC 1.1.1.1, 1.1.1.202
   NADH + H+ + Propanal ⇌ NAD + Optal  (cytosol)
   Genes: ACZ81_RS08955 and ACZ81_RS15785 and ACZ81_RS07295 and ACZ81_RS02770 and ACZ81_RS01595 and ACZ81_RS07000
   Rhea 50707; KEGG R02377; MetaNetX MNXR95727